One subsystem of AGORA2 Escherichia coli KTE235, a genome-scale metabolic model of Escherichia coli KTE235, version 2.01: 5 reactions and 2 genes.

- CMP-N-acetyl-beta-neuraminate(2-) + ganglioside GM1 <=> CMP + GD1b + H+ in the cytosol. GD1b synthase, encoded by A195_RS00715.
- N-Acetyl-D-galactosaminyl-1,4-beta-N-acetylneuraminyl-2,3-alpha-D- galactosyl-1,4-beta-D-glucosylceramide + CMP-N-acetyl-beta-neuraminate(2-) <=> CMP + GD2 + H+ in the cytosol. GD2 synthase, encoded by A195_RS00715.
- CMP-N-acetyl-beta-neuraminate(2-) + GT1a <=> CMP + GQ1 + H+ in the cytosol. GQ1 synthase, encoded by A195_RS00715.
- CMP-N-acetyl-beta-neuraminate(2-) + N-acetylneuraminosyl-D-galactosyl-N-acetyl-D-galactosaminyl-(N-acetylneuraminosyl)-D-galactosyl-D-glucosylceramide dianion <=> CMP + GT1b + H+ in the cytosol. GT1b synthase, encoded by A195_RS00715.
- GT1b + H2O => N-acetylneuraminate + GD1b in the cytosol. Sialidase, Cytosol (Neu2), encoded by WP_000871518.1.

Subsystem: O-glycan degradation